salinosporamide A biosynthesis in an organism or community that the file does not name
Subsystem of MGYG000311145.gff (ParkinsonLab/ChickenGIT_modeling), a genome-scale metabolic model of an organism or community that the file does not name. It holds 11 reactions and 1 gene.

1. Adenosine:phosphate alpha-D-ribosyltransferase, EC 2.4.2.1
   Phosphate + Adenosine ⇌ Adenine + Ribose 1-phosphate  (cytosol)
   Genes: MGYG000311145_25_3943_4599

2. Deoxyadenosine:orthophosphate ribosyltransferase, EC 2.4.2.1
   Phosphate + Deoxyadenosine ⇌ Adenine + deoxyribose-1-phosphate  (cytosol)
   Genes: MGYG000311145_25_3943_4599

3. Deoxyguanosine:orthophosphate ribosyltransferase, EC 2.4.2.1
   Phosphate + Deoxyguanosine ⇌ Guanine + deoxyribose-1-phosphate  (cytosol)
   Genes: MGYG000311145_25_3943_4599

4. guanosine:phosphate alpha-D-ribosyltransferase, EC 2.4.2.1
   Phosphate + Guanosine ⇌ Ribose 1-phosphate + Guanine  (cytosol)
   Genes: MGYG000311145_25_3943_4599

5. inosine:phosphate alpha-D-ribosyltransferase, EC 2.4.2.1
   Phosphate + Inosine ⇌ Ribose 1-phosphate + HYXN  (cytosol)
   Genes: MGYG000311145_25_3943_4599

6. Deoxyinosine:orthophosphate ribosyltransferase, EC 2.4.2.1
   Phosphate + Deoxyinosine ⇌ HYXN + deoxyribose-1-phosphate  (cytosol)
   Genes: MGYG000311145_25_3943_4599

7. deoxyuridine:orthophosphate 2-deoxy-D-ribosyltransferase, EC 2.4.2.1
   Phosphate + Deoxyuridine ⇌ Uracil + deoxyribose-1-phosphate  (cytosol)
   Genes: MGYG000311145_25_3943_4599

8. purine-nucleoside:phosphate ribosyltransferase, EC 2.4.2.1
   Phosphate + Nebularine ⇌ Ribose 1-phosphate + Purine  (cytosol)
   Genes: MGYG000311145_25_3943_4599

9. N-Ribosylnicotinamide:orthophosphate ribosyltransferase, EC 2.4.2.1
   Phosphate + N-Ribosylnicotinamide → H+ + Ribose 1-phosphate + Nicotinamide  (cytosol)
   Genes: MGYG000311145_25_3943_4599

10. Nicotinate D-ribonucleoside:orthophosphate ribosyltransferase, EC 2.4.2.1
   Phosphate + Nicotinate D-ribonucleoside → H+ + Ribose 1-phosphate + Niacin  (cytosol)
   Genes: MGYG000311145_25_3943_4599

11. Xanthosine:orthophosphate ribosyltransferase, EC 2.4.2.1
   Phosphate + Xanthosine → Ribose 1-phosphate + XAN  (cytosol)
   Genes: MGYG000311145_25_3943_4599